Path2Models BMID000000140493: Lysine biosynthesis
Organism: Methanocaldococcus jannaschii (strain ATCC 43067 / DSM 2661 / JAL-1 / JCM 10045 / NBRC 100440)
16 reactions and 14 genes.
The model assigns no subsystems; reactions are grouped by the KEGG pathway of their KEGG reaction, so a group may be only a fragment of its pathway. Arrows are two-way because the pipeline did not curate directions.

1. ATP:L-aspartate 4-phosphotransferase, EC 2.7.2.4
   ATP + L-aspartate(1-) ⇌ 4-phosphonato-L-aspartic acid(2-) + ADP  (intracellular)
   Genes: MJ_RS03010
   KEGG R00480

2. L-Aspartate-4-semialdehyde:NADP+ oxidoreductase (phosphorylating), EC 1.2.1.11
   H(+) + 4-phosphonato-L-aspartic acid(2-) + NADPH ⇌ L-aspartate 4-semialdehyde + NADP(+) + phosphate  (intracellular)
   Genes: asd
   KEGG R02291

3. L-Homoserine:NAD+ oxidoreductase, EC 1.1.1.3
   H(+) + NADH(2-) + L-aspartate 4-semialdehyde ⇌ L-homoserine zwitterion + NAD(+)  (intracellular)
   Genes: MJ_RS08535
   KEGG R01773

4. L-homoserine:NADP+ oxidoreductase, EC 1.1.1.3
   H(+) + L-aspartate 4-semialdehyde + NADPH ⇌ L-homoserine zwitterion + NADP(+)  (intracellular)
   Genes: MJ_RS08535
   KEGG R01775

5. 2,3,4,5-Tetrahydrodipicolinate:NADP+ oxidoreductase, EC 1.3.1.26
   H(+) + NADPH + (S)-2,3-dihydrodipicolinate ⇌ (S)-2,3,4,5-tetrahydrodipicolinate(2-) + NADP(+)  (intracellular)
   Genes: dapB
   KEGG R04199

6. LL-2,6-diaminoheptanedioate:2-oxoglutarate aminotransferase, EC 2.6.1.83
   H(+) + H2O + (S)-2,3,4,5-tetrahydrodipicolinate(2-) + L-glutamate ⇌ 2-oxoglutarate + (2S,6S)-2,6-diaminopimelic acid dizwitterion  (intracellular)
   Genes: MJ_RS07435
   KEGG R07613

7. N-Succinyl-LL-2,6-diaminoheptanedioate amidohydrolase, EC 3.5.1.18
   succinate(2-) + (2S,6S)-2,6-diaminopimelic acid dizwitterion ⇌ N-(3-carboxylatopropionyl)-LL-2,6-diaminopimelate(2-) + H2O  (intracellular)
   Genes: MJ_RS02410
   KEGG R02734

8. N-Succinyl-L-2,6-diaminoheptanedioate:2-oxoglutarate amino-transferase, EC 2.6.1.17
   L-2-succinylamino-6-oxoheptanedioate(3-) + L-glutamate ⇌ N-(3-carboxylatopropionyl)-LL-2,6-diaminopimelate(2-) + 2-oxoglutarate  (intracellular)
   Genes: MJ_RS03850
   KEGG R04475

9. acetyl-CoA:2-oxoglutarate C-acetyltransferase (thioester-hydrolysing, carboxymethyl forming), EC 2.3.3.14, 4.1.3.21
   H2O + 2-oxoglutarate + acetyl-CoA(4-) ⇌ H(+) + (2R)-homocitrate + CoA  (intracellular)
   Genes: MJ_RS02655
   KEGG R00271

10. 2-Hydroxybutane-1,2,4-tricarboxylate hydro-lyase, EC 4.2.1.114, 4.2.1.36, 4.2.1.79
   H2O + but-1-ene-1,2,4-tricarboxylate ⇌ (2R)-homocitrate  (intracellular)
   Genes: hacA or hacB
   KEGG R03444

11. LL-2,6-Diaminoheptanedioate 2-epimerase, EC 5.1.1.7
   (2S,6S)-2,6-diaminopimelic acid dizwitterion ⇌ meso-2,6-diaminopimelic acid dizwitterion  (intracellular)
   Genes: dapF
   KEGG R02735

12. meso-2,6-diaminoheptanedioate carboxy-lyase (L-lysine-forming), EC 4.1.1.20
   H(+) + meso-2,6-diaminopimelic acid dizwitterion ⇌ CO(2) + L-lysinium(1+)  (intracellular)
   Genes: lysA
   KEGG R00451

13. (1R,2S)-1-hydroxybutane-1,2,4-tricarboxylate:NAD+ oxidoreductase (decarboxylating), EC 1.1.1.286, 1.1.1.87
   NAD(+) + (1R,2S)-homoisocitrate ⇌ NADH(2-) + CO(2) + 2-oxoadipate(2-)  (intracellular)
   Genes: aksF
   KEGG R01934

14. 2,3,4,5-Tetrahydrodipicolinate:NAD+ oxidoreductase, EC 1.3.1.26
   H(+) + NADH(2-) + (S)-2,3-dihydrodipicolinate ⇌ (S)-2,3,4,5-tetrahydrodipicolinate(2-) + NAD(+)  (intracellular)
   Genes: dapB
   KEGG R04198

15. L-aspartate-4-semialdehyde hydro-lyase [adding pyruvate and cyclizing; (2S,4S)-4-hydroxy-2,3,4,5-tetrahydrodipicolinate-forming], EC 4.3.3.-, 4.3.3.7
   pyruvate + L-aspartate 4-semialdehyde ⇌ H(+) + H2O + (4S)-4-hydroxy-2,3,4,5-tetrahydro-(2S)-dipicolinate  (intracellular)
   Genes: dapA
   KEGG R10147

16. Homoisocitrate hydro-lyase, EC 4.2.1.114, 4.2.1.36
   H2O + but-1-ene-1,2,4-tricarboxylate ⇌ (1R,2S)-homoisocitrate  (intracellular)
   Genes: hacA or hacB
   KEGG R04371